iAL1080 - Vreelandella boliviensis LC1 genome-scale metabolic model (liandut/iAL1080_ModelQCer): Nucleotide Salvage Pathway
Organism: Vreelandella boliviensis LC1
107 reactions and 79 genes.
The model file names no subsystems; reactions are grouped by the subsystem or pathway that their identifiers have in BiGG, VMH, KEGG or MetaCyc, so a group may be only a fragment of its pathway.

1. 3'-nucleotidase (CMP) (periplasm) (3NTD4pp), EC 3.1.3.6, 3.1.3.5
   3 CMP + H2O → Cytidine + Phosphate  (periplasm)
   Genes: EHJ92757_1

2. 3'-nucleotidase (AMP) (periplasm) (3NTD7pp), EC 3.1.3.6, 3.1.3.5
   3 AMP + H2O → Adenosine + Phosphate  (periplasm)
   Genes: EHJ92757_1

3. Adenylate kinase (ADK1), EC 2.7.4.3
   AMP + ATP ⇌ 2 ADP  (cytosol)
   Genes: EHJ91513_1 or EHJ92912_1

4. Adentylate kinase (GTP) (ADK3), EC 2.7.4.10, 2.7.4.4, 2.7.4.3
   AMP + GTP ⇌ ADP + GDP  (cytosol)
   Genes: EHJ92912_1

5. Adenylate cyclase (ADNCYC), EC 4.6.1.1
   ATP → CAMP + Diphosphate  (cytosol)
   Genes: EHJ92905_1 or EHJ93712_1

6. 3',5'-cyclic-nucleotide phosphodiesterase (PDE1), EC 3.1.4.17, 3.1.4.53
   CAMP + H2O → AMP + H+  (cytosol)
   Genes: EHJ91224_1 or EHJ92723_1 or EHJ93709_1 or EHJ94134_1

7. ADPribose diphosphatase (ADPRDP), EC 3.6.1.13
   ADPribose + H2O → AMP + 2 H+ + Alpha-D-Ribose 5-phosphate  (cytosol)
   Genes: EHJ91129_1 or EHJ91222_1 or EHJ94735_1

8. Ap4A synthetase (AP4AS), EC 2.7.7.-, 6.1.1.6
   2 ATP + H+ → P1,P4-Bis(5'-adenosyl) tetraphosphate + Diphosphate  (cytosol)
   Genes: EHJ93817_1

9. Ap4A hydrolase (AP4AH), EC 3.6.1.41
   P1,P4-Bis(5'-adenosyl) tetraphosphate + H2O → 2 ADP + 2 H+  (cytosol)
   Genes: EHJ92172_1 or EHJ92738_1

10. ATP amine hydrolysis (spontaneous) (ATPHs), EC 3.5.4.17, 3.5.4.18
   ATP + H2O + H+ → ITP + Ammonium  (cytosol)
   Genes: none (spontaneous)

11. Adentylate kinase (ITP) (ADK4), EC 2.7.4.3
   AMP + ITP ⇌ ADP + IDP  (cytosol)
   Genes: EHJ92912_1

12. Nucleoside-triphosphatase (ITP) (NTP10), EC 3.6.1.-, 3.6.1.5
   H2O + ITP → H+ + IDP + Phosphate  (cytosol)
   Genes: EHJ91269_1

13. Nucleoside triphosphate pyrophosphorylase (itp) (NTPP9), EC 3.6.1.-, 3.6.1.8, 3.6.1.9, 3.6.1.66
   H2O + ITP → H+ + IMP + Diphosphate  (cytosol)
   Genes: EHJ94257_1

14. 5'-nucleotidase (IMP) (NTD11), EC 3.1.3.5, 3.1.3.99
   H2O + IMP → Inosine + Phosphate  (cytosol)
   Genes: EHJ91130_1 or EHJ92757_1

15. Purine-nucleoside phosphorylase (Inosine) (PUNP5), EC 2.4.2.1, 2.4.2.15
   Inosine + Phosphate ⇌ Hypoxanthine + Alpha-D-Ribose 1-phosphate  (cytosol)
   Genes: EHJ93322_1

16. Hypoxanthine dehydrogenase (HXAND), EC 1.17.1.4
   H2O + Hypoxanthine + NAD+ → H+ + NADH + Xanthine  (cytosol)
   Genes: EHJ91874_1 and EHJ91875_1

17. Purine-nucleoside phosphorylase (Xanthosine) (PUNP7), EC 2.4.2.-, 2.4.2.1
   Phosphate + Xanthosine ⇌ Alpha-D-Ribose 1-phosphate + Xanthine  (cytosol)
   Genes: EHJ93322_1

18. Purine-nucleoside phosphorylase (Adenosine) (PUNP1), EC 2.4.2.1
   Adenosine + Phosphate ⇌ Adenine + Alpha-D-Ribose 1-phosphate  (cytosol)
   Genes: EHJ92617_1 or EHJ93322_1

19. Adenine deaminase (ADD), EC 3.5.4.2
   Adenine + H2O + H+ → Hypoxanthine + Ammonium  (cytosol)
   Genes: EHJ91880_1

20. Hypoxanthine phosphoribosyltransferase (Hypoxanthine) (HXPRT), EC 2.4.2.8, 2.4.2.22
   Hypoxanthine + 5-Phospho-alpha-D-ribose 1-diphosphate → IMP + Diphosphate  (cytosol)
   Genes: EHJ91910_1 or EHJ91924_1

21. Purine-nucleoside phosphorylase (Deoxyinosine) (PUNP6), EC 2.4.2.1, 2.4.2.4
   Deoxyinosine + Phosphate ⇌ 2-Deoxy-D-ribose 1-phosphate + Hypoxanthine  (cytosol)
   Genes: EHJ93322_1

22. Deoxyuridine phosphorylase (DURIPP), EC 2.4.2.1, 2.4.2.2, 2.4.2.3, 2.4.2.4
   Deoxyuridine + Phosphate ⇌ 2-Deoxy-D-ribose 1-phosphate + Uracil  (cytosol)
   Genes: EHJ93320_1 or EHJ93322_1

23. Purine-nucleoside phosphorylase (Deoxyadenosine) (PUNP2), EC 2.4.2.1
   Deoxyadenosine + Phosphate ⇌ 2-Deoxy-D-ribose 1-phosphate + Adenine  (cytosol)
   Genes: EHJ93322_1

24. Purine-nucleoside phosphorylase (Deoxyguanosine) (PUNP4), EC 2.4.2.1, 2.4.2.4
   Deoxyguanosine + Phosphate ⇌ 2-Deoxy-D-ribose 1-phosphate + Guanine  (cytosol)
   Genes: EHJ93322_1

25. Thymidine phosphorylase (TMDPP), EC 2.4.2.2, 2.4.2.4
   Phosphate + Thymidine ⇌ 2-Deoxy-D-ribose 1-phosphate + Thymine  (cytosol)
   Genes: EHJ93320_1

26. Guanine deaminase (GUAD), EC 3.5.4.3
   Guanine + H2O + H+ → Ammonium + Xanthine  (cytosol)
   Genes: EHJ91877_1

27. Xanthine dehydrogenase (XAND), EC 1.17.1.4
   H2O + NAD+ + Xanthine → H+ + NADH + Urate  (cytosol)
   Genes: EHJ91874_1 and EHJ91875_1

28. Xanthine phosphoribosyltransferase (XPPT), EC 2.4.2.22, 2.4.2.8
   5-Phospho-alpha-D-ribose 1-diphosphate + Xanthine → Diphosphate + Xanthosine 5'-phosphate  (cytosol)
   Genes: EHJ91910_1 or EHJ91924_1

29. 5'-nucleotidase (XMP) (NTD10), EC 3.1.3.5
   H2O + Xanthosine 5'-phosphate → Phosphate + Xanthosine  (cytosol)
   Genes: EHJ92757_1 or EHJ93984_1

30. Guanine phosphoribosyltransferase (GUAPRT), EC 2.4.2.22, 2.4.2.7, 2.4.2.8
   Guanine + 5-Phospho-alpha-D-ribose 1-diphosphate → GMP + Diphosphate  (cytosol)
   Genes: EHJ91910_1 or EHJ91924_1 or EHJ91925_1

31. Guanylate kinase (GMP:ATP) (GK1), EC 2.7.4.8
   ATP + GMP ⇌ ADP + GDP  (cytosol)
   Genes: EHJ94330_1

32. 5'-nucleotidase (GMP) (NTD9), EC 3.1.3.5
   GMP + H2O → Guanosine + Phosphate  (cytosol)
   Genes: EHJ91130_1 or EHJ92757_1 or EHJ93984_1

33. Purine-nucleoside phosphorylase (Guanosine) (PUNP3), EC 2.4.2.1, 2.4.2.15
   Guanosine + Phosphate ⇌ Guanine + Alpha-D-Ribose 1-phosphate  (cytosol)
   Genes: EHJ93322_1

34. Pyrimidine-nucleoside phosphorylase (uracil) (PYNP2r), EC 2.4.2.2, 2.4.2.3
   Phosphate + Uridine ⇌ Alpha-D-Ribose 1-phosphate + Uracil  (cytosol)

35. Uracil phosphoribosyltransferase (UPPRT), EC 2.4.2.9
   5-Phospho-alpha-D-ribose 1-diphosphate + Uracil → Diphosphate + UMP  (cytosol)
   Genes: EHJ91922_1

36. 5'-nucleotidase (UMP) (NTD2), EC 3.1.3.5
   H2O + UMP → Phosphate + Uridine  (cytosol)
   Genes: EHJ92757_1 or EHJ93984_1

37. UMP kinase (UMPK), EC 2.7.4.14, 2.7.4.22, 2.7.4.4, 2.7.4.25, 2.7.4.3
   ATP + UMP ⇌ ADP + UDP  (cytosol)
   Genes: EHJ91513_1 or EHJ91633_1 or EHJ93782_1

38. Adenine phosphoribosyltransferase (ADPT), EC 2.4.2.7, 2.4.2.8
   Adenine + 5-Phospho-alpha-D-ribose 1-diphosphate → AMP + Diphosphate  (cytosol)
   Genes: EHJ91925_1

39. Cytosine deaminase (CSND), EC 3.5.4.1
   Cytosine + H2O + H+ → Ammonium + Uracil  (cytosol)
   Genes: EHJ92937_1 or EHJ94759_1

40. Cytidylate kinase (CMP) (CYTK1), EC 2.7.4.14, 2.7.4.25, 2.7.4.3
   ATP + CMP ⇌ ADP + CDP  (cytosol)
   Genes: EHJ91513_1 or EHJ91633_1

41. Nucleoside-diphosphate kinase (ATP:CDP) (NDPK3), EC 2.7.4.6, 2.7.4.3
   ATP + CDP ⇌ ADP + CTP  (cytosol)
   Genes: EHJ91513_1 or EHJ92912_1 or EHJ93657_1

42. Nucleoside-triphosphatase (CTP) (NTP5), EC 3.6.1.15, 3.6.1.5, 2.7.7.56, 3.6.1.-
   CTP + H2O → CDP + H+ + Phosphate  (cytosol)
   Genes: EHJ91269_1 or EHJ94311_1

43. Pyruvate kinase(4) (PYK4), EC 2.7.1.40
   CDP + H+ + Phosphoenolpyruvate → CTP + Pyruvate  (cytosol)
   Genes: EHJ92863_1

44. Nucleoside triphosphate pyrophosphorylase (ctp) (NTPP4), EC 3.6.1.65, 3.6.1.8, 3.6.1.9, 3.6.1.55
   CTP + H2O → CMP + H+ + Diphosphate  (cytosol)
   Genes: EHJ91367_1 or EHJ91409_1 or EHJ91440_1

45. Ribonucleoside triphosphate reductase  CTP (RNTR3), EC 1.17.4.2
   CTP + Reduced thioredoxin → DCTP + H2O + Oxidized thioredoxin  (cytosol)
   Genes: EHJ91670_1

46. DCTP deaminase (DCTPD), EC 3.5.4.13
   DCTP + H2O + H+ → DUTP + Ammonium  (cytosol)
   Genes: EHJ91939_1

47. DUTP diphosphatase (DUTPDP), EC 3.6.1.-, 3.6.1.23, 3.6.1.9
   DUTP + H2O → DUMP + H+ + Diphosphate  (cytosol)
   Genes: EHJ93802_1

48. 5'-nucleotidase (dUMP) (NTD1), EC 3.1.3.5, 3.1.3.89
   DUMP + H2O → Deoxyuridine + Phosphate  (cytosol)
   Genes: EHJ92757_1 or EHJ93984_1

49. Thymidylate synthase (TMDS), EC 2.1.1.45
   DUMP + 5,10-Methylenetetrahydrofolate → 7,8-Dihydrofolate + DTMP  (cytosol)
   Genes: EHJ91162_1

50. DTMP kinase (DTMPK), EC 2.7.4.12, 2.7.4.13, 2.7.4.9
   ATP + DTMP ⇌ ADP + DTDP  (cytosol)
   Genes: EHJ91394_1

51. Nucleoside-diphosphate kinase (ATP:dTDP) (NDPK4), EC 2.7.4.6, 2.7.4.3
   ATP + DTDP ⇌ ADP + DTTP  (cytosol)
   Genes: EHJ92912_1 or EHJ93657_1

52. Nucleoside triphosphate pyrophosphorylase (dttp) (NTPP7), EC 3.6.1.19, 3.6.1.9, 3.6.1.-, 3.6.1.8
   DTTP + H2O → DTMP + H+ + Diphosphate  (cytosol)
   Genes: EHJ91303_1 or EHJ91384_1 or EHJ91440_1

53. 5'-nucleotidase (dTMP) (NTD5), EC 3.1.3.35, 3.1.3.5, 3.1.3.89
   DTMP + H2O → Phosphate + Thymidine  (cytosol)
   Genes: EHJ92757_1 or EHJ93984_1

54. RE2954 (PYK6), EC 2.7.1.40
   DTDP + H+ + Phosphoenolpyruvate → DTTP + Pyruvate  (cytosol)
   Genes: EHJ92863_1

55. Uridylate kinase (dUMP) (URIDK2r), EC 2.7.4.13, 2.7.4.4, 2.7.4.9
   ATP + DUMP ⇌ ADP + DUDP  (cytosol)
   Genes: EHJ91394_1

56. Nucleoside-diphosphate kinase (ATP:dUDP) (NDPK6), EC 2.7.4.6, 2.7.4.3
   ATP + DUDP ⇌ ADP + DUTP  (cytosol)
   Genes: EHJ91513_1 or EHJ92912_1 or EHJ93657_1

57. Nucleoside-diphosphate kinase (ATP:dCDP) (NDPK7), EC 2.7.4.6, 2.7.4.3
   ATP + DCDP ⇌ ADP + DCTP  (cytosol)
   Genes: EHJ92912_1 or EHJ93657_1

58. Nucleoside triphosphate pyrophosphorylase (dctp) (NTPP3), EC 3.6.1.12, 3.6.1.65, 3.6.1.9
   DCTP + H2O → DCMP + H+ + Diphosphate  (cytosol)
   Genes: EHJ91303_1

59. Cytidylate kinase (dCMP) (CYTK2), EC 2.7.4.13, 2.7.4.14, 2.7.4.25, 2.7.4.3
   ATP + DCMP ⇌ ADP + DCDP  (cytosol)
   Genes: EHJ91513_1 or EHJ91633_1

60. 5'-nucleotidase (dCMP) (NTD3), EC 3.1.3.5, 3.1.3.89
   DCMP + H2O → Deoxycytidine + Phosphate  (cytosol)
   Genes: EHJ92757_1 or EHJ93984_1

61. Deoxycytidine deaminase (DCYTD), EC 3.5.4.5
   Deoxycytidine + H2O + H+ → Deoxyuridine + Ammonium  (cytosol)
   Genes: EHJ93323_1

62. Ribonucleoside-diphosphate reductase (CDP) (RNDR3), EC 1.17.4.1
   CDP + Reduced thioredoxin → DCDP + H2O + Oxidized thioredoxin  (cytosol)
   Genes: EHJ91114_1 or EHJ91406_1 or EHJ92327_1 or EHJ93847_1 or EHJ94096_1 or EHJ94118_1 or (EHJ91407_1 and EHJ91408_1)

63. Ribonucleoside-diphosphate reductase (CDP) (glutaredoxin) (RNDR3b), EC 1.17.4.1
   CDP + Glutaredoxin (reduced) → DCDP + Glutaredoxin (oxidized) + H2O  (cytosol)
   Genes: EHJ91408_1 or (EHJ91407_1 and EHJ91408_1) or (EHJ91408_1 and EHJ91700_1) or (EHJ91408_1 and EHJ92305_1) or (EHJ91407_1 and EHJ91408_1 and EHJ91700_1) or (EHJ91407_1 and EHJ91408_1 and EHJ92305_1)

64. Diguanylate cyclase (DGUNC)
   2 GTP → Cyclic diguanosine monophosphate + 2 Diphosphate  (cytosol)
   Genes: EHJ91202_1 or EHJ92027_1 or EHJ92966_1 or EHJ93594_1 or EHJ94120_1

65. GTP amine hydrolysis (spontaneous) (GTPHs)
   GTP + H2O + H+ → Ammonium + XTP  (cytosol)
   Genes: none (spontaneous)

66. Nucleoside triphosphate pyrophosphorylase (xtp) (NTPP11), EC 3.6.1.-, 3.6.1.66, 3.6.1.9
   H2O + XTP → H+ + Diphosphate + Xanthosine 5'-phosphate  (cytosol)
   Genes: EHJ94257_1

67. Guanylate cyclase (GUACYC), EC 4.6.1.1, 4.6.1.2
   GTP → 3',5'-Cyclic GMP + Diphosphate  (cytosol)
   Genes: EHJ91202_1 or EHJ92027_1 or EHJ92602_1 or EHJ93594_1 or EHJ94440_1

68. 3',5'-cyclic-nucleotide phosphodiesterase (PDE4), EC 3.1.4.17, 3.1.4.35
   3',5'-Cyclic GMP + H2O → GMP + H+  (cytosol)
   Genes: EHJ94370_1 or EHJ94778_1

69. Linear diguanylate phosphodiesterase (LDGUNPD)
   5-Phosphoguanylyl(3->5)guanosine + H2O → 2 GMP + H+  (cytosol)

70. Nucleoside diphosphatase  GDP (NDP3), EC 3.6.1.42, 3.6.1.5, 3.6.1.6
   GDP + H2O → GMP + H+ + Phosphate  (cytosol)

71. Nucleoside-diphosphate kinase (ATP:GDP) (NDPK1), EC 2.7.4.6, 2.7.4.3
   ATP + GDP ⇌ ADP + GTP  (cytosol)
   Genes: EHJ91513_1 or EHJ92912_1 or EHJ93657_1

72. Nucleoside-diphosphate kinase (ATP:UDP) (NDPK2), EC 2.7.4.6, 2.7.4.3
   ATP + UDP ⇌ ADP + UTP  (cytosol)
   Genes: EHJ92912_1 or EHJ93657_1

73. Nucleoside triphosphate pyrophosphorylase (utp) (NTPP8), EC 3.6.1.8, 3.6.1.9, 3.6.1.-
   H2O + UTP → H+ + Diphosphate + UMP  (cytosol)
   Genes: EHJ91303_1 or EHJ91384_1 or EHJ91440_1

74. Ribonucleoside triphosphate reductase  UTP (RNTR4), EC 1.17.4.2
   Reduced thioredoxin + UTP → DUTP + H2O + Oxidized thioredoxin  (cytosol)
   Genes: EHJ91670_1

75. Nicotinate-nucleotide adenylyltransferase (NNATr), EC 2.7.7.1, 2.7.7.18, 3.6.1.-
   ATP + H+ + Nicotinate D-ribonucleotide → Deamino-NAD+ + Diphosphate  (cytosol)
   Genes: EHJ91722_1 or EHJ92024_1

76. 5'-nucleotidase (CMP) (NTD4), EC 3.1.3.5, 3.1.3.91
   CMP + H2O → Cytidine + Phosphate  (cytosol)
   Genes: EHJ92757_1 or EHJ93984_1

77. Cytidine deaminase (CYTD), EC 3.5.4.5
   Cytidine + H2O + H+ → Ammonium + Uridine  (cytosol)
   Genes: EHJ93323_1

78. 5'-nucleotidase (AMP) (NTD7), EC 3.1.3.5
   AMP + H2O → Adenosine + Phosphate  (cytosol)
   Genes: EHJ91130_1 or EHJ92757_1 or EHJ93984_1

79. Adenosine deaminase (ADA), EC 3.5.4.4
   Adenosine + H2O + H+ → Inosine + Ammonium  (cytosol)
   Genes: EHJ92937_1 or EHJ93037_1

80. Adenosine kinase (ADNK1), EC 2.7.1.20, 2.7.1.74, 2.7.4.3
   Adenosine + ATP → ADP + AMP + H+  (cytosol)
   Genes: EHJ92912_1

81. Nucleoside-triphosphatase (GTP) (NTP3), EC 3.6.1.15, 3.6.1.5, 3.6.5.1, 3.6.5.2, 3.6.5.3, 3.6.5.4, 3.6.5.5, 3.6.5.6, 3.6.1.-, 3.6.5.-, 3.6.5.n1
   GTP + H2O → GDP + H+ + Phosphate  (cytosol)
   Genes: EHJ91269_1 or EHJ91279_1 or EHJ93890_1 or EHJ94073_1 or EHJ94587_1 or EHJ94779_1 or (EHJ94072_1 and EHJ94073_1 and EHJ94086_1)

82. Nucleoside triphosphate pyrophosphorylase (gtp) (NTPP2), EC 3.6.1.-, 3.6.1.8, 3.6.1.9, 3.6.1.55
   GTP + H2O → GMP + H+ + Diphosphate  (cytosol)
   Genes: EHJ91367_1 or EHJ91409_1 or EHJ91440_1

83. Nucleoside triphosphate pyrophosphorylase (atp) (NTPP6), EC 3.6.1.8, 3.6.1.9
   ATP + H2O → AMP + H+ + Diphosphate  (cytosol)
   Genes: EHJ91440_1 or EHJ92819_1

84. Nucleoside triphosphate tripolyhydrolase (NTPTP2)
   GTP + H2O → Guanosine + Inorganic triphosphate  (cytosol)

85. Pyruvate kinase(2) (PYK2), EC 2.7.1.40
   H+ + Phosphoenolpyruvate + UDP → Pyruvate + UTP  (cytosol)
   Genes: EHJ92863_1

86. Pyruvate kinase(3) (PYK3), EC 2.7.1.40
   GDP + H+ + Phosphoenolpyruvate → GTP + Pyruvate  (cytosol)
   Genes: EHJ92863_1

87. Ribonucleoside-diphosphate reductase (ADP) (RNDR1), EC 1.17.4.1
   ADP + Reduced thioredoxin → DADP + H2O + Oxidized thioredoxin  (cytosol)
   Genes: EHJ91114_1 or EHJ91406_1 or EHJ92327_1 or EHJ93847_1 or EHJ94096_1 or EHJ94118_1 or (EHJ91407_1 and EHJ91408_1)

88. Deoxyadenylate kinase (DADK), EC 2.7.4.11, 2.7.4.13, 2.7.4.3
   ATP + DAMP ⇌ ADP + DADP  (cytosol)
   Genes: EHJ91513_1 or EHJ92912_1

89. Nucleoside-diphosphate kinase (ATP:dADP) (NDPK8), EC 2.7.4.6, 2.7.4.3
   ATP + DADP ⇌ ADP + DATP  (cytosol)
   Genes: EHJ92912_1 or EHJ93657_1

90. DATP amine hydrolysis (spontaneous) (DATPHs)
   DATP + H2O + H+ → DITP(4-) + Ammonium  (cytosol)
   Genes: none (spontaneous)

91. Nucleoside triphosphate pyrophosphorylase (ditp) (NTPP10), EC 3.6.1.-, 3.6.1.66, 3.6.1.9
   DITP(4-) + H2O → DIMP C10H12N4O7P + H+ + Diphosphate  (cytosol)
   Genes: EHJ94257_1

92. 5'-nucleotidase (dIMP) (NTD12), EC 3.1.3.5
   DIMP C10H12N4O7P + H2O → Deoxyinosine + Phosphate  (cytosol)
   Genes: EHJ91130_1 or EHJ92757_1

93. Nucleoside triphosphate pyrophosphorylase (datp) (NTPP5), EC 3.6.1.19, 3.6.1.9
   DATP + H2O → DAMP + H+ + Diphosphate  (cytosol)
   Genes: EHJ91303_1

94. 5'-nucleotidase (dAMP) (NTD6), EC 3.1.3.5, 3.1.3.89
   DAMP + H2O → Deoxyadenosine + Phosphate  (cytosol)
   Genes: EHJ92757_1 or EHJ93984_1

95. Deoxyadenosine deaminase (DADA), EC 3.5.4.4, 3.5.4.2
   Deoxyadenosine + H2O + H+ → Deoxyinosine + Ammonium  (cytosol)
   Genes: EHJ91880_1

96. Ribonucleoside-diphosphate reductase (ADP) (glutaredoxin) (RNDR1b), EC 1.17.4.1
   ADP + Glutaredoxin (reduced) → DADP + Glutaredoxin (oxidized) + H2O  (cytosol)
   Genes: EHJ91408_1 or (EHJ91407_1 and EHJ91408_1) or (EHJ91408_1 and EHJ91700_1) or (EHJ91408_1 and EHJ92305_1) or (EHJ91407_1 and EHJ91408_1 and EHJ91700_1) or (EHJ91407_1 and EHJ91408_1 and EHJ92305_1)

97. Ribonucleoside-diphosphate reductase (GDP) (RNDR2), EC 1.17.4.1
   GDP + Reduced thioredoxin → DGDP + H2O + Oxidized thioredoxin  (cytosol)
   Genes: EHJ91114_1 or EHJ91406_1 or EHJ92327_1 or EHJ93847_1 or EHJ94096_1 or EHJ94118_1 or (EHJ91407_1 and EHJ91408_1)

98. Deoxyguanylate kinase (dGMP:ATP) (DGK1), EC 2.7.4.12, 2.7.4.13, 2.7.4.8
   ATP + DGMP ⇌ ADP + DGDP  (cytosol)
   Genes: EHJ94330_1

99. Nucleoside-diphosphate kinase (ATP:dGDP) (NDPK5), EC 2.7.4.6, 2.7.4.3
   ATP + DGDP ⇌ ADP + DGTP  (cytosol)
   Genes: EHJ91513_1 or EHJ92912_1 or EHJ93657_1

100. Nucleoside triphosphate pyrophosphorylase (dgtp) (NTPP1), EC 3.6.1.-, 3.6.1.19, 3.6.1.9, 3.6.1.55, 3.6.1.8
   DGTP + H2O → DGMP + H+ + Diphosphate  (cytosol)
   Genes: EHJ91367_1 or EHJ91409_1 or EHJ91440_1

101. 5'-nucleotidase (dGMP) (NTD8), EC 3.1.3.5, 3.1.3.89
   DGMP + H2O → Deoxyguanosine + Phosphate  (cytosol)
   Genes: EHJ91130_1 or EHJ92757_1 or EHJ93984_1

102. Nucleoside triphosphate tripolyhydrolase (NTPTP1), EC 3.1.5.1
   DGTP + H2O → Deoxyguanosine + Inorganic triphosphate  (cytosol)

103. Ribonucleoside-diphosphate reductase (GDP) (glutaredoxin) (RNDR2b), EC 1.17.4.1
   GDP + Glutaredoxin (reduced) → DGDP + Glutaredoxin (oxidized) + H2O  (cytosol)
   Genes: EHJ91408_1 or (EHJ91407_1 and EHJ91408_1) or (EHJ91408_1 and EHJ91700_1) or (EHJ91408_1 and EHJ92305_1) or (EHJ91407_1 and EHJ91408_1 and EHJ91700_1) or (EHJ91407_1 and EHJ91408_1 and EHJ92305_1)

104. Ribonucleoside-diphosphate reductase (UDP) (RNDR4), EC 1.17.4.1
   Reduced thioredoxin + UDP → DUDP + H2O + Oxidized thioredoxin  (cytosol)
   Genes: EHJ91114_1 or EHJ91406_1 or EHJ92327_1 or EHJ93847_1 or EHJ94096_1 or EHJ94118_1 or (EHJ91407_1 and EHJ91408_1)

105. Ribonucleoside-diphosphate reductase (UDP) (glutaredoxin) (RNDR4b), EC 1.17.4.1
   Glutaredoxin (reduced) + UDP → DUDP + Glutaredoxin (oxidized) + H2O  (cytosol)
   Genes: EHJ91408_1 or (EHJ91407_1 and EHJ91408_1) or (EHJ91408_1 and EHJ91700_1) or (EHJ91408_1 and EHJ92305_1) or (EHJ91407_1 and EHJ91408_1 and EHJ91700_1) or (EHJ91407_1 and EHJ91408_1 and EHJ92305_1)

106. Ribonucleoside triphosphate reductase  ATP (RNTR1), EC 1.17.4.2
   ATP + Reduced thioredoxin → DATP + H2O + Oxidized thioredoxin  (cytosol)
   Genes: EHJ91670_1

107. Ribonucleoside triphosphate reductase  GTP (RNTR2), EC 1.17.4.2
   GTP + Reduced thioredoxin → DGTP + H2O + Oxidized thioredoxin  (cytosol)
   Genes: EHJ91670_1